De Novo Triacylglycerol Biosynthesis TG(10:0/a-21:0/12:0) (SMP0032009, PW032908)

Organism: Homo sapiens
Category: Metabolite Pathway / Metabolic

Summary
A triglyceride (TG, triacylglycerol, TAG, or triacylglyceride) is an ester derived from glycerol and three fatty acids. Triglycerides are the main constituents of body fat in humans and other animals, as well as vegetable fat. They are also present in the blood to enable the bidirectional transference of adipose fat and blood glucose from the liver, and are a major component of human skin oils. (Wikipedia) De novo biosynthesis of triglycerides is also known as the phosphatidic acid pathway, and it is mainly associated with the liver and adipose tissue. All membrane-localized enzymes are coloured dark green in the image. First, dihydroxyacetone phosphate (or glycerone phosphate) from glycolysis is used by the cytosolic enzyme glycerol-3-phosphate dehydrogenase [NAD(+)] to synthesize sn-glycerol 3-phosphate. Second, the mitochondrial outer membrane enzyme glycerol-3-phosphate acyltransferase esterifies an acyl-group to the sn-1 position of sn-glycerol 3-phosphate to form 1-acyl-sn-glycerol 3-phosphate (lysophosphatidic acid or LPA). The next three steps are localized to the endoplasmic reticulum membrane. The enzyme 1-acyl-sn-glycerol-3-phosphate acyltransferase converts LPA into phosphatidic acid (1,2-diacyl-sn-glycerol 3-phosphate) by esterifying an acyl-group to the sn-2 position of the glycerol backbone. Next, magnesium-dependent phosphatidate phosphatase catalyzes the conversion of phosphatidic acid into diacylglycerol. Last, the enzyme diacylglycerol O-acyltransferase synthesizes triacylglycerol from diacylglycerol and a fatty acyl-CoA.

Reactions
1. NADH + Dihydroxyacetone phosphate + Hydrogen Ion => NAD + Glycerol 3-phosphate; catalyst: Glycerol-3-phosphate dehydrogenase [NAD(+)], cytoplasmic (GPD1)
2. Decanoyl-CoA + Glycerol 3-phosphate => Coenzyme A + LPA(10:0/0:0); catalyst: Glycerol-3-phosphate acyltransferase 1, mitochondrial (GPAM)
3. Anteisoheneicosanoyl-CoA + LPA(10:0/0:0) => Coenzyme A + PA(10:0/a-21:0); catalyst: 1-acyl-sn-glycerol-3-phosphate acyltransferase alpha (AGPAT1)
4. Water + PA(10:0/a-21:0) => DG(10:0/a-21:0/0:0) + Phosphate; catalyst: Phosphatidate phosphatase LPIN1 (LPIN1)
5. Lauroyl-CoA + DG(10:0/a-21:0/0:0) => Coenzyme A + TG(10:0/a-21:0/12:0); catalyst: Diacylglycerol O-acyltransferase 1 (DGAT1)

Linked pathways
Glycolysis via Dihydroxyacetone phosphate

Proteins
Glycerol-3-phosphate acyltransferase 1, mitochondrial (GPAM, Q9HCL2); Glycerol-3-phosphate dehydrogenase [NAD(+)], cytoplasmic (GPD1, P21695); 1-acyl-sn-glycerol-3-phosphate acyltransferase alpha (AGPAT1, Q99943); Diacylglycerol O-acyltransferase 1 (DGAT1, O75907); Phosphatidate phosphatase LPIN1 (LPIN1, Q14693)

Metabolites
Anteisoheneicosanoyl-CoA; Coenzyme A; DG(10:0/a-21:0/0:0); Decanoyl-CoA; Dihydroxyacetone phosphate; Glycerol 3-phosphate; Hydrogen Ion; LPA(10:0/0:0); Lauroyl-CoA; NAD; NADH; PA(10:0/a-21:0); Phosphate; TG(10:0/a-21:0/12:0); Water

References
PMID 18238778, PMID 21873652, PMID 16214399, PMID 8944226, PMID 24549054, PMID 7772607, PMID 14702039, PMID 17974005